Path2Models BMID000000140749: Nitrogen metabolism
Organism: Lachancea thermotolerans (strain ATCC 56472 / CBS 6340 / NRRL Y-8284)
8 reactions and 7 genes.
The model assigns no subsystems; reactions are grouped by the KEGG pathway of their KEGG reaction, so a group may be only a fragment of its pathway. Arrows are two-way because the pipeline did not curate directions.

1. L-Glutamate:ammonia ligase (ADP-forming) (MNXR32767_i), EC 6.3.1.2
   H(+) + L-glutamine zwitterion + ADP + phosphate ⇌ NH4(+) + ATP + L-glutamate  (intracellular)
   Genes: GLN1 [KLTH0F07788g]

2. L-Glutamate:NADP+ oxidoreductase (transaminating) (MNXR31609_i), EC 1.4.1.13
   H(+) + 2-oxoglutarate + L-glutamine zwitterion + NADPH ⇌ NADP(+) + 2 L-glutamate  (intracellular)
   Genes: GLT1 [KLTH0B04708g] or GDH2 [KLTH0B07172g] or KLTH0D00550g

3. L-glutamate:NAD+ oxidoreductase (transaminating) (MNXR31608_i), EC 1.4.1.14
   H(+) + NADH(2-) + 2-oxoglutarate + L-glutamine zwitterion ⇌ NAD(+) + 2 L-glutamate  (intracellular)
   Genes: GLT1 [KLTH0B04708g] or GDH2 [KLTH0B07172g] or KLTH0D00550g

4. L-glutamate:NAD+ oxidoreductase (deaminating) (MNXR32818_i), EC 1.4.1.2, 1.4.1.3, 1.4.1.4
   H2O + NAD(+) + L-glutamate ⇌ H(+) + NADH(2-) + NH4(+) + 2-oxoglutarate  (intracellular)
   Genes: GDH2 [KLTH0B07172g] or KLTH0D00550g or GLT1 [KLTH0B04708g]

5. L-Glutamate:NADP+ oxidoreductase (deaminating) (MNXR33333_i), EC 1.4.1.13, 1.4.1.2, 1.4.1.3, 1.4.1.4
   H2O + NADP(+) + L-glutamate ⇌ H(+) + NH4(+) + 2-oxoglutarate + NADPH  (intracellular)
   Genes: KLTH0D00550g or GLT1 [KLTH0B04708g] or GDH2 [KLTH0B07172g]

6. Nitrile aminohydrolase (MNXR14622_i), EC 3.5.5.1, 3.5.5.2, 3.5.5.5, 3.5.5.7
   2 H2O + a nitrile ⇌ NH4(+) + fatty acid anion  (intracellular)
   Genes: KLTH0E00330g

7. ethylnitronate:oxygen 2-oxidoreductase (nitrite-forming) (MNXR59104_i), EC 1.13.12.16
   H(+) + nitrite + H2O + flavin mononucleotide + acetaldehyde ⇌ FMNH2 + nitroethane + dioxygen  (intracellular)
   Genes: KLTH0C08998g

8. carbonate hydro-lyase (carbon-dioxide-forming) (MNXR2856_i), EC 1.6.5.4, 4.2.1.1
   H(+) + bicarbonate ⇌ CO(2) + H2O  (intracellular)
   Genes: NCE103 [KLTH0G10120g]